EMBL GEMs Eubacterium limosum ATCC 8486: Inorganic Ion Transport and Metabolism
Organism: Eubacterium limosum ATCC 8486
32 reactions and 18 genes.
The model file names no subsystems; reactions are grouped by the subsystem or pathway that their identifiers have in BiGG, VMH, KEGG or MetaCyc, so a group may be only a fragment of its pathway.

- H+ [cytosol] + 2 Chloride [periplasm] -> 2 Chloride [cytosol] + H+ [periplasm]. Chloride transport out via proton antiport (2:1) (periplasm), encoded by B2M23_RS02435 [WP_081571074_1].
- 2 H+ [cytosol] + Magnesium [periplasm] <-> Magnesium [cytosol] + 2 H+ [periplasm]. Magnesium (Mg+2) transport in/out via proton antiport (periplasm), no gene assigned.
- ATP [cytosol] + H2O [cytosol] + Magnesium [periplasm] -> ADP [cytosol] + H+ [cytosol] + Magnesium [cytosol] + Phosphate [cytosol]. Magnesium (Mg+2) ABC transporter (ubtake, periplasm) (EC 3.6.3.2), encoded by mgtA [WP_038352724_1] or B2M23_RS11065 [WP_038353611_1] or mgtA [WP_038353612_1] or B2M23_RS15290 [WP_038353920_1].
- Nitrous oxide [periplasm] <-> Nitrous oxide [cytosol]. Nitrious oxide transport (diffusion), spontaneous (no gene).
- Ammonium [periplasm] <-> Ammonium [cytosol]. Ammonia reversible transport (periplasm), spontaneous (no gene).
- O2 [periplasm] <-> O2 [cytosol]. O2 transport via diffusion (periplasm), spontaneous (no gene).
- H+ [periplasm] + Phosphate [periplasm] <-> H+ [cytosol] + Phosphate [cytosol]. Phosphate reversible transport via symport (periplasm), no gene assigned.
- ATP [cytosol] + H2O [cytosol] + Salmochelin-S4-Fe-III [periplasm] -> ADP [cytosol] + H+ [cytosol] + Phosphate [cytosol] + Salmochelin-S4-Fe-III [cytosol]. Salmochelin S4 Fe III transport via ABC system periplasm, no gene assigned.
- FADH2 + 2 Salmochelin-S4-Fe-III -> FAD + 2 Fe2+ + 2 H+ + 2 Salmochelin-S4 in the cytosol. Salmochelin S4 Fe III reduction Fe III unloading, no gene assigned.
- Fe2+ [cytosol] + H+ [periplasm] -> H+ [cytosol] + Fe2+ [periplasm]. Iron (Fe+2) transport out via proton antiport (periplasm), encoded by B2M23_RS18305 [WP_038351556_1].
- ATP [cytosol] + H2O [cytosol] + Fe2+ [periplasm] -> ADP [cytosol] + Fe2+ [cytosol] + H+ [cytosol] + Phosphate [cytosol]. Iron (II) transport via ABC system (periplasm), encoded by B2M23_RS15850 [WP_038353826_1] or obgE [WP_038353876_1].
- Fe2+ [periplasm] -> Fe2+ [cytosol]. Iron (+2) transport in via permease (no H+), encoded by B2M23_RS02065 [WP_038351093_1].
- 4 Fe2+ + 4 H+ + O2 -> 4 Fe3+ + 2 H2O in the periplasm. Ferroxidase (EC 1.16.3.1), no gene assigned.
- H+ [periplasm] + Salmochelin-S4 [periplasm] -> H+ [cytosol] + Salmochelin-S4 [extracellular space]. Salmochelin S4 transport secretion periplasm, no gene assigned.
- Cadmium [cytosol] + H+ [periplasm] -> H+ [cytosol] + Cadmium [periplasm]. Cadmium (Cd+2) transport out via proton antiport (periplasm), encoded by B2M23_RS18305 [WP_038351556_1].
- Cadmium [periplasm] -> Cadmium [cytosol]. Cadmium (+2) transport in via permease (no H+), encoded by B2M23_RS02065 [WP_038351093_1].
- Co2+ [cytosol] + H+ [periplasm] -> H+ [cytosol] + Co2+ [periplasm]. Cobalt (Co+2) transport out via proton antiport (periplasm), encoded by B2M23_RS18305 [WP_038351556_1].
- Co2+ [periplasm] -> Co2+ [cytosol]. Cobalt transport in via permease (no H+), encoded by B2M23_RS02065 [WP_038351093_1].
- ATP [cytosol] + Cu2+ [cytosol] + H2O [cytosol] -> ADP [cytosol] + H+ [cytosol] + Phosphate [cytosol] + Cu2+ [periplasm]. Copper (Cu+2) ABC transporter (periplasm) (EC 3.6.3.4), encoded by B2M23_RS18910 [WP_038351459_1].
- Cu2+ [periplasm] -> Cu2+ [cytosol]. Copper transport in via permease (no H+), encoded by B2M23_RS02065 [WP_038351093_1].
- ATP [cytosol] + H2O [cytosol] + Potassium [periplasm] -> ADP [cytosol] + H+ [cytosol] + Potassium [cytosol] + Phosphate [cytosol]. Potassium ABC transporter (periplasm) (EC 3.6.3.12), encoded by B2M23_RS14995 [WP_038353964_1] and kdpB [WP_038353965_1] and kdpA [WP_038353966_1].
- Potassium [cytosol] + H+ [periplasm] -> H+ [cytosol] + Potassium [periplasm]. Potassium transport out via proton antiport (periplasm), no gene assigned.
- H+ [periplasm] + Potassium [periplasm] -> H+ [cytosol] + Potassium [cytosol]. Potassium transport in via proton symport (periplasm), encoded by trkA [WP_038351323_1] or B2M23_RS06860 [WP_038353696_1].
- Mn2+ [cytosol] + H+ [periplasm] -> H+ [cytosol] + Mn2+ [periplasm]. Manganese (Mn+2) transport out via proton antiport (periplasm), encoded by B2M23_RS18305 [WP_038351556_1].
- Mn2+ [periplasm] -> Mn2+ [cytosol]. Manganese transport in via permease (no H+), encoded by B2M23_RS02065 [WP_038351093_1].
- ATP [cytosol] + H2O [cytosol] + Mn2+ [periplasm] -> ADP [cytosol] + H+ [cytosol] + Mn2+ [cytosol] + Phosphate [cytosol]. Manganese Mn2 transport via ABC system periplasm (EC 3.6.3.35), encoded by B2M23_RS01015 [WP_038350927_1] and B2M23_RS01020 [WP_038350928_1] and B2M23_RS01025 [WP_038350929_1].
- Nickel [cytosol] + H+ [periplasm] -> H+ [cytosol] + Nickel [periplasm]. Nickle (Ni+2) transport out via proton antiport (periplasm), encoded by B2M23_RS18305 [WP_038351556_1].
- ATP [cytosol] + H2O [cytosol] + Nickel [periplasm] -> ADP [cytosol] + H+ [cytosol] + Nickel [cytosol] + Phosphate [cytosol]. Nickel transport via ABC system (uptake, periplasm) (EC 3.6.3.24), encoded by mgtA [WP_038352724_1] or mgtA [WP_038353612_1].
- ATP [cytosol] + H2O [cytosol] + Zinc [cytosol] -> ADP [cytosol] + H+ [cytosol] + Phosphate [cytosol] + Zinc [periplasm]. Zinc (Zn+2) ABC transporter, efflux (periplasm) (EC 3.6.3.5), encoded by B2M23_RS02230 [WP_038351119_1].
- Zinc [periplasm] -> Zinc [cytosol]. Zinc transport in via permease (no H+), encoded by B2M23_RS02065 [WP_038351093_1].
- Zinc [cytosol] + H+ [periplasm] -> H+ [cytosol] + Zinc [periplasm]. Zinc (Zn+2) transport out via proton antiport (periplasm), encoded by B2M23_RS18305 [WP_038351556_1].
- ATP [cytosol] + H2O [cytosol] + Zinc [periplasm] -> ADP [cytosol] + H+ [cytosol] + Phosphate [cytosol] + Zinc [cytosol]. Zinc (Zn+2) transport via ABC system (periplasm) (EC 3.6.3.5), encoded by B2M23_RS01015 [WP_038350927_1] and B2M23_RS01020 [WP_038350928_1] and B2M23_RS01025 [WP_038350929_1].